L-isoleucine degradation I in Phycisphaera mikurensis
Subsystem of Phycisphaera-mikurensis (paromita98/RECONSTRUCTION-OF-GENOME-SCALE-METABOLIC-MODEL), a genome-scale metabolic model of Phycisphaera mikurensis. It holds 6 reactions and 1 gene.

1. L-Leucine:2-oxoglutarate aminotransferase, EC 2.6.1.42
   2-Oxoglutarate + L-Leucine <-> L-Glutamate + 4MOP  (cytosol)
   KEGG R01090; MetaNetX MNXR96229

2. L-Valine:2-oxoglutarate aminotransferase, EC 2.6.1.42
   2-Oxoglutarate + L-Valine <-> L-Glutamate + 3-Methyl-2-oxobutanoate  (cytosol)
   KEGG R01214; MetaNetX MNXR96230

3. L-Isoleucine:2-oxoglutarate aminotransferase, EC 2.6.1.42
   2-Oxoglutarate + L-Isoleucine <-> L-Glutamate + 3MOP  (cytosol)
   KEGG R02199; MetaNetX MNXR96228

4. (S)-3-methyl-2-oxopentanoate:NAD+ 2-oxidoreductase (CoA-methylbutanoylating), EC 1.2.1.25
   NAD + CoA + 3MOP -> CO2 + NADH + 2-Methylbutyryl-CoA  (cytosol)
   Genes: NC_017080_1_31477_30476
   MetaNetX MNXR102174

5. 3-methyl-2-oxobutanoate:NAD+ oxidoreductase (CoA-mehtylpropanoylating), EC 1.2.1.25
   NAD + CoA + 3-Methyl-2-oxobutanoate -> CO2 + NADH + Isobutyryl-CoA  (cytosol)
   Genes: NC_017080_1_31477_30476
   KEGG R01210; MetaNetX MNXR102173

6. 4-methyl-2-oxopentanoate:NAD+ oxidoreductase (CoA-mehtylpropanoylating), EC 1.2.1.25
   NAD + CoA + 4MOP -> CO2 + NADH + Isovaleryl-CoA  (cytosol)
   Genes: NC_017080_1_31477_30476
   KEGG R01651; MetaNetX MNXR102172